Selenocompound metabolism - Tolypothrix sp. PCC 7601
KEGG pathway toi00450
Organism: Tolypothrix sp. PCC 7601 (Prokaryotes > Bacteria > Cyanobacteriota > Tolypothrix)
The steps and any description are KEGG's general ones. This genome's genes are matched to them by orthology.
Only part of this genome's gene assignments is listed here.
Class: Metabolism > Metabolism of other amino acids

Reactions
L-Selenocysteine => L-Alanine + Hydrogen selenide. L-Selenocysteine + Reduced acceptor <=> Hydrogen selenide + L-Alanine + Acceptor (R03599, EC 4.4.1.16). Catalysed by cysteine desulfurase / selenocysteine lyase: HG267_03355.
Selenate => Adenylyl selenate. ATP + Selenate <=> Diphosphate + Adenylyl selenate (R04929, EC 2.7.7.4). Catalysed by sulfate adenylyltransferase: sat (HG267_04985).
Selenohomocysteine => L-Selenomethionine. Selenohomocysteine + 5-Methyltetrahydropteroyltri-L-glutamate <=> L-Selenomethionine + Tetrahydropteroyltri-L-glutamate (R09365, EC 2.1.1.13). Catalysed by 5-methyltetrahydrofolate--homocysteine methyltransferase: metH (HG267_18870).
L-Selenomethionine => Selenomethionyl-tRNA(Met). ATP + L-Selenomethionine + tRNA(Met) <=> AMP + Diphosphate + Selenomethionyl-tRNA(Met) (R04773, EC 6.1.1.10). Catalysed by methionyl-tRNA synthetase: HG267_12050.
Selenite => Hydrogen selenide. Hydrogen selenide + 3 NADP+ + 3 H2O <=> Selenite + 3 NADPH + 5 H+ (R03596, EC 1.8.1.9). Catalysed by thioredoxin reductase (NADPH): HG267_09290, trxB (HG267_11775).
Methylselenic acid => Methaneselenol. 2 NADPH + 2 H+ + Methylselenic acid <=> 2 NADP+ + 2 H2O + Methaneselenol (R09372, EC 1.8.1.9). Catalysed by thioredoxin reductase (NADPH): HG267_09290, trxB.
